One subsystem of AGORA2 Escherichia coli O104 H4 str 01 09591, a genome-scale metabolic model of Escherichia coli O104 H4 str 01 09591, version 2.01: 3 reactions and 5 genes.

1. Se-Adenosylselenohomocysteine Hydrolase, EC 3.3.1.1
   Water + Se-Adenosylselenohomocysteine -> Adenosine + Selenohomocysteine  (cytosol)
   Genes: WP_001007142.1

2. Selenate Adenylyltransferase, EC 2.7.7.4
   ATP + proton + selenate -> Adenylylselenate + Diphosphate  (cytosol)
   Genes: WP_000184775.1

3. Selenophosphate Synthase, EC 2.7.9.3
   ATP + Water + Selenide -> AMP + hydrogenphosphate + Selenophosphate  (cytosol)
   Genes: HUSEC41_RS09960 or (WP_001351355.1 or WP_000371928.1)

Subsystem: Selenoamino acid metabolism